Cardiolipin Biosynthesis CL(22:6(4Z,7Z,10Z,13Z,16Z,19Z)/14:0/16:0/18:4(6Z,9Z,12Z,15Z)) (SMP0229957)

Organism: Homo sapiens
Category: Metabolite Pathway / Metabolic

Description:
Cardiolipin (CL) is an important component of the inner mitochondrial membrane where it constitutes about 20% of the total lipid composition. It is essential for the optimal function of numerous enzymes that are involved in mitochondrial energy metabolism (Wikipedia). Cardiolipin biosynthesis occurs mainly in the mitochondria, but there also exists an alternative synthesis route for CDP-diacylglycerol that takes place in the endoplasmic reticulum. This second route may supplement this pathway. All membrane-localized enzymes are coloured dark green in the image. First, dihydroxyacetone phosphate (or glycerone phosphate) from glycolysis is used by the cytosolic enzyme glycerol-3-phosphate dehydrogenase [NAD(+)] to synthesize sn-glycerol 3-phosphate. Second, the mitochondrial outer membrane enzyme glycerol-3-phosphate acyltransferase esterifies an acyl-group to the sn-1 position of sn-glycerol 3-phosphate to form 1-acyl-sn-glycerol 3-phosphate (lysophosphatidic acid or LPA). Third, the enzyme 1-acyl-sn-glycerol-3-phosphate acyltransferase converts LPA into phosphatidic acid (PA or 1,2-diacyl-sn-glycerol 3-phosphate) by esterifying an acyl-group to the sn-2 position of the glycerol backbone. PA is then transferred to the inner mitochondrial membrane to continue cardiolipin synthesis. Fourth, magnesium-dependent phosphatidate cytidylyltransferase catalyzes the conversion of PA into CDP-diacylglycerol. Fifth, CDP-diacylglycerol--glycerol-3-phosphate 3-phosphatidyltransferase synthesizes phosphatidylglycerophosphate (PGP). Sixth, phosphatidylglycerophosphatase and protein-tyrosine phosphatase dephosphorylates PGP to form phosphatidylglycerol (PG). Last, cardiolipin synthase catalyzes the synthesis of cardiolipin by transferring a phosphatidyl group from a second CDP-diacylglycerol to PG. It requires a divalent metal cation cofactor.

Proteins:
Glycerol-3-phosphate dehydrogenase [NAD(+)], cytoplasmic (GPD1, P21695); 1-Acyl-sn-glycerol-3-phosphate acyltransferase epsilon (AGPAT5, Q9NUQ2); Phosphatidate cytidylyltransferase 2 (CDS2, O95674); CDP-diacylglycerol--glycerol-3-phosphate 3-phosphatidyltransferase, mitochondrial (PGS1, Q32NB8); Phosphatidylglycerophosphatase and protein-tyrosine phosphatase 1 (PTPMT1, Q8WUK0); Cardiolipin synthase (CRLS1, Q9UJA2); Glycerol-3-phosphate acyltransferase

Genes in the diagram:
GPAM

Metabolites:
Coenzyme A; Cytidine monophosphate; Cytidine triphosphate; Dihydroxyacetone phosphate; Docosahexaenoyl-CoA; Glycerol 3-phosphate; Hydrogen Ion; LysoPA(22:6(4Z,7Z,10Z,13Z,16Z,19Z)/0:0); NAD; NADH; PA(22:6(4Z,7Z,10Z,13Z,16Z,19Z)/14:0); PG(16:0/16:0); Phosphate; Pyrophosphate; Tetradecanoyl-CoA ; Water

Reactions among these elements:
1. Dihydroxyacetone phosphate + NADH => Glycerol 3-phosphate + NAD; catalyst: Glycerol-3-phosphate dehydrogenase [NAD(+)], cytoplasmic (GPD1)
2. Docosahexaenoyl-CoA + Glycerol 3-phosphate => Coenzyme A + LysoPA(22:6(4Z,7Z,10Z,13Z,16Z,19Z)/0:0); catalyst: Glycerol-3-phosphate acyltransferase (GPAM)

References:
PMID 16678169, PMID 21173190, PMID 22409430, PMID 16460752, PMID 24549054, PMID 7772607, PMID 14702039, PMID 17974005